Cardiolipin Biosynthesis CL(10:0/14:1(9Z)/16:1(11Z)/22:1(9Z)) (SMP0003788, PW004586)

Organism: Saccharomyces cerevisiae
Category: Metabolite Pathway / Metabolic

Reactions
1. Hydrogen Ion + Glycerone phosphate + NADPH => NADP + Glycerol 3-phosphate
2. (2E)-Hexadecenoyl-CoA + Glycerol 3-phosphate => Coenzyme A + 1-palmitoylglycerol 3-phosphate; catalyst: Glycerol-3-phosphate O-acyltransferase (GPT2, SCT1)
3. Palmityl-CoA + 1-palmitoylglycerol 3-phosphate => Coenzyme A + PA(10:0/14:1(9Z)); catalyst: oleoyl-CoA: lysophosphatidate acyltransferase (LOA1, ALE1, TGL4, SLC1, TGL5)
4. Transport: PA(10:0/14:1(9Z)) [Endoplasmic Reticulum] => PA(10:0/14:1(9Z)) [Mitochondrial Outer Membrane]; transporter: ERMES COMPLEX (MMM1, MDM12, MDM10, MDM34)
5. Transport: PA(10:0/14:1(9Z)) [Mitochondrial Outer Membrane] => PA(10:0/14:1(9Z)) [Inner Membrane]; transporter: Ups1/Mdm35p heterodimer (UPS1, MDM35)
6. Cytidine triphosphate + PA(10:0/14:1(9Z)) + Hydrogen Ion => CDP-DG(10:0/14:1(9Z)) + Pyrophosphate; catalyst: Phosphatidate cytidylyltransferase (CDS1, TAM41); EC 2.7.7.41
7. CDP-DG(10:0/14:1(9Z)) + Glycerol 3-phosphate => Cytidine monophosphate + PGP(16:0/16:0) + Hydrogen Ion; catalyst: CDP-diacylglycerol--glycerol-3-phosphate 3-phosphatidyltransferase (PGS1); EC 2.7.8.5
8. Water + PGP(16:0/16:0) => PG(16:0/16:0) + Phosphate; catalyst: Phosphatidylglycerophosphatase GEP4, mitochondrial (GEP4); EC 3.1.3.27
9. CDP-DG(16:1(11Z)/22:1(9Z)) + PG(16:0/16:0) => Cytidine monophosphate + CL(10:0/14:1(9Z)/16:1(11Z)/22:1(9Z)) + Hydrogen Ion; catalyst: Cardiolipin synthase (CMP-forming) (CRD1); EC 2.7.8.41
10. CL(10:0/14:1(9Z)/16:1(11Z)/22:1(9Z)) => CL(10:0/14:1(9Z)/16:1(11Z)/22:1(9Z)) (the change is not specified)
11. CL(10:0/14:1(9Z)/16:1(11Z)/22:1(9Z)) => 1-MLCL(0:0/16:0/16:0/16:0); catalyst: lipase Cldp1 (CENPK1137D_3078)
12. 1-MLCL(0:0/16:0/16:0/16:0) => 2-MLCL(16:0/16:0/16:0/0:0)
13. 2-MLCL(16:0/16:0/16:0/0:0) => 2-MLCL(16:0/16:0/16:0/0:0) (the change is not specified)
14. 2-MLCL(16:0/16:0/16:0/0:0) => CL(10:0/14:1(9Z)/16:1(11Z)/22:1(9Z)); catalyst: transacylase Taz1p (CENPK1137D_1833)

Proteins
Glycerol-3-phosphate O-acyltransferase 2 (GPT2, P36148); Glycerol-3-phosphate O-acyltransferase 1 (SCT1, P32784); acyl-CoA:lyso-phospholipid acyltransferase (ALE1, Q08548); Probable 1-acyl-sn-glycerol-3-phosphate acyltransferase (SLC1, P33333); Lipase 4 (TGL4, P36165); Lysophosphatidic acid:oleoyl-CoA acyltransferase 1 (LOA1, Q06508); Lipase 5 (TGL5, Q12043); CDP-diacylglycerol--glycerol-3-phosphate 3-phosphatidyltransferase (PGS1, P25578); Phosphatidate cytidylyltransferase, mitochondrial (TAM41, P53230); Phosphatidylglycerophosphatase GEP4, mitochondrial (GEP4, P38812); Protein UPS1, mitochondrial (UPS1, Q05776); Mitochondrial distribution and morphology protein 34 (MDM34, P53083); Phosphatidate cytidylyltransferase (CDS1, P38221); Mitochondrial distribution and morphology protein 35 (MDM35, O60200); Maintenance of mitochondrial morphology protein 1 (MMM1, P41800); Mitochondrial distribution and morphology protein 10 (MDM10, P18409); Mitochondrial distribution and morphology protein 12 (MDM12, Q92328); Cardiolipin synthase (CMP-forming) (CRD1, Q07560); lipase Cldp1 (CENPK1137D_3078, N1P9W4); transacylase Taz1p (CENPK1137D_1833, N1NWI7)

Metabolites
(2E)-Hexadecenoyl-CoA; 1-MLCL(0:0/16:0/16:0/16:0); 1-palmitoylglycerol 3-phosphate; 2-MLCL(16:0/16:0/16:0/0:0); CDP-DG(10:0/14:1(9Z)); CDP-DG(16:1(11Z)/22:1(9Z)); CL(10:0/14:1(9Z)/16:1(11Z)/22:1(9Z)); Coenzyme A; Cytidine monophosphate; Cytidine triphosphate; Glycerol 3-phosphate; Glycerone phosphate; Hydrogen Ion; NADP; NADPH; PA(10:0/14:1(9Z)); PG(16:0/16:0); PGP(16:0/16:0); Palmityl-CoA; Phosphate; Pyrophosphate; Water

Description
The biosynthesis of cardiolipin (CL) begins in the endoplasmic reticulum. Glycerone phosphate interacts with an NADPH resulting in the release of NADP and glycerol 3-phosphate. Glycerol 3-phosphate reacts with glycerol-3-phosphate O-acyltransferase resulting in the release of 1-acyl-sn-glycerol 3-phosphate (lysophosphatidic acid or LysoPA). The resulting compound reacts with an acyl-CoA via lysophosphatidate acyltransferase, resulting in the release of a phosphatidic acid (PA or 1,2-diacyl-sn-glycerol 3-phosphate). Phosphatidic acid is transported to the mitochondrial outer membrane. Once in, it gets transported into the mitochondrial inner membrane. The phosphatidic acid reacts with cytidine triphosphate through a phosphatidate cytidyltransferase resulting in the release of a CDP-diacylglycerol (CDP-DG). The resulting compound reacts with a glycerol 3-phosphate through a CDP-diacylglycerol-glycerol-3-phosphate 3-phosphatidyltransferase resulting in the release of cytidine monophosphate and phosphatidylglycerophosphate (PGP). PGP reacts with phosphatidylglycerophosphatase GEP4 resulting in the release of phosphatidylglycerol (PG). PG reacts with a CDP-DG through a cardiolipin synthase resulting in the release of CL and cytidine monophosphate. Cardiolipin remodelling begins with the removal of an acyl chain to form 1-monolysocardiolipin (1-MLCL) via the lipase Cld1p. This is followed by the enzyme Taz1p transferring an acyl chain from a phospholipid (e.g. phosphatidylcholine) to reform cardiolipin.

References
PMID 8196651, PMID 7961476, PMID 15210723, PMID 7476212, PMID 8789261, PMID 9169874, PMID 11544256, PMID 8196765, PMID 24374639, PMID 7608137, PMID 1332308, PMID 8972579, PMID 8203164